One subsystem of AGORA2 Salmonella enterica subsp enterica serovar Thompson str 2010K 1863, a genome-scale metabolic model of Salmonella enterica subsp enterica serovar Thompson str 2010K 1863, version 2.01: 9 reactions and 8 genes.

1. Ferrochelatase, Cytosol
   Fe2+ + Protoporphyrin → 2 proton + Protoheme  (cytosol)
   Genes: C764_RS0101620

2. Heme O synthase, EC 2.5.1.-
   Farnesyl diphosphate + Water + Protoheme → Heme O + Diphosphate  (cytosol)
   Genes: C764_RS0101870

3. glutamate-1-semialdehyde aminotransferase, EC 5.4.3.8
   L-Glutamate 1-semialdehyde ⇌ 5-Amino-4-oxopentanoate  (cytosol)
   Genes: C764_RS0116195

4. Porphobilinogen Synthase, EC 4.2.1.24
   2 5-Amino-4-oxopentanoate → 2 Water + proton + Porphobilinogen  (cytosol)
   Genes: C764_RS0102220

5. Hydroxymethylbilane Synthase, EC 2.5.1.61, 4.3.1.8
   Water + 4 Porphobilinogen → Hydroxymethylbilane + 4 Ammonium  (cytosol)
   Genes: C764_RS0116450

6. Uroporphyrinogen-Iii Synthase, EC 4.2.1.75
   Hydroxymethylbilane → Water + Uroporphyrinogen III  (cytosol)
   Genes: C764_RS0116445

7. Uroporphyrinogen Decarboxylase (Uroporphyrinogen Iii), EC 4.1.1.37
   4 proton + Uroporphyrinogen III → 4 Carbon dioxide + Coproporphyrinogen III  (cytosol)
   Genes: C764_RS0121690

8. Coproporphyrinogen Oxidase (O2 Required), EC 1.3.3.3
   Coproporphyrinogen III + 2 proton + O2 → 2 Carbon dioxide + 2 Water + Protoporphyrinogen IX  (cytosol)
   Genes: C764_RS0105345

9. uroporphyrinogen decarboxylase (uroporphyrinogen I), EC 4.1.1.37
   UroporphyrinogenI + 4 proton → 4 Carbon dioxide + Coproporphyrinogen I  (cytosol)
   Genes: C764_RS0121690

Subsystem: Heme synthesis